A KEGG organism pathway
Organism: Leclercia sp. J807 (Prokaryotes > Bacteria > Enterobacteria > Leclercia)
Genes are placed on KEGG's reference pathway by orthology. The organism may not use every step.

Reactions:
  L-Aspartate => L-Asparagine. ATP + L-Aspartate + Ammonia <=> AMP + Diphosphate + L-Asparagine (R00483, EC 6.3.1.1). Catalysed by aspartate--ammonia ligase: asnA (GNG26_22285).
  L-Asparagine => L-Aspartate. L-Asparagine + H2O <=> L-Aspartate + Ammonia (R00485, EC 3.5.1.1). Catalysed by L-asparaginase: ansA (GNG26_08985); L-asparaginase / beta-aspartyl-peptidase: iaaA (GNG26_06785).
  3-Cyano-L-alanine => gamma-Glutamyl-beta-cyanoalanine. 3-Cyano-L-alanine + L-Glutamate <=> gamma-Glutamyl-beta-cyanoalanine + H2O (R03970, EC 2.3.2.2). Catalysed by gamma-glutamyltranspeptidase / glutathione hydrolase: GNG26_20620.
  3-Aminopropiononitrile => gamma-Glutamyl-beta-aminopropiononitrile. 3-Aminopropiononitrile + L-Glutamate <=> gamma-Glutamyl-beta-aminopropiononitrile + H2O (R03971, EC 2.3.2.2). Catalysed by gamma-glutamyltranspeptidase / glutathione hydrolase: GNG26_20620.
  Dhurrin => (S)-4-Hydroxymandelonitrile. Dhurrin + H2O <=> (S)-4-Hydroxymandelonitrile + beta-D-Glucose (R10035, EC 3.2.1.21). Catalysed by beta-glucosidase: bglX (GNG26_15090).
  Glycine <=> L-Serine. 5,10-Methylenetetrahydrofolate + Glycine + H2O <=> Tetrahydrofolate + L-Serine (R00945, EC 2.1.2.1). Catalysed by glycine hydroxymethyltransferase: GNG26_16640.
  Prunasin => Mandelonitrile. Prunasin + H2O <=> Mandelonitrile + D-Glucose (R02558, EC 3.2.1.21). Catalysed by beta-glucosidase: bglX.
  Amygdalin => Prunasin. Prunasin + D-Glucose <=> Amygdalin + H2O (R02985, EC 3.2.1.21). Catalysed by beta-glucosidase: bglX.
  Lotaustralin => (2R)-2-Hydroxy-2-methylbutanenitrile. Lotaustralin + H2O <=> (2R)-2-Hydroxy-2-methylbutanenitrile + beta-D-Glucose (R10039, EC 3.2.1.21). Catalysed by beta-glucosidase: bglX.
  Linamarin => Acetone cyanohydrin. Linamarin + H2O <=> Acetone cyanohydrin + beta-D-Glucose (R10040, EC 3.2.1.21). Catalysed by beta-glucosidase: bglX.

The pathway described above: Cyanoamino acid metabolism - Leclercia sp. J807
KEGG pathway lea00460
Class: Metabolism > Metabolism of other amino acids
